# Metabolic pathways - Listeria monocytogenes R479a (serotype 1/2a) (part 5 of 6)
KEGG pathway lmr01100
Organism: Listeria monocytogenes R479a (serotype 1/2a) (Prokaryotes > Bacteria > Bacilli > Listeria)
The steps and any description are KEGG's general ones. This genome's genes are matched to them by orthology.

## Further reactions
* Deoxyguanosine <=> Guanine. Deoxyguanosine + Orthophosphate <=> Guanine + 2-Deoxy-D-ribose 1-phosphate (R01969, EC 2.4.2.1). Catalysed by purine-nucleoside phosphorylase: pupG; purine-nucleoside phosphorylase: deoD.
* GTP <=> dGTP. GTP + Formate <=> dGTP + CO2 + H2O (R11633, EC 1.1.98.6). Catalysed by ribonucleoside-triphosphate reductase (formate): nrdD (LMR479A_0298).
* Dihydrofolate <=> Folate. Dihydrofolate + NAD+ <=> Folate + NADH + H+ (R02235, EC 1.5.1.3). Catalysed by dihydrofolate reductase: dfrA.
* Folate <=> Tetrahydrofolate. Tetrahydrofolate + 2 NAD+ <=> Folate + 2 NADH + 2 H+ (R00937, EC 1.5.1.3). Catalysed by dihydrofolate reductase: dfrA.
* Folinic acid <=> 5,10-Methenyltetrahydrofolate. ATP + Folinic acid + H+ <=> ADP + Orthophosphate + 5,10-Methenyltetrahydrofolate (R02301, EC 6.3.3.2). Catalysed by 5-formyltetrahydrofolate cyclo-ligase: LMR479A_1422.
* Tetrahydrofolate <=> 10-Formyltetrahydrofolate. L-Methionyl-tRNA + 10-Formyltetrahydrofolate <=> Tetrahydrofolate + N-Formylmethionyl-tRNA (R03940, EC 2.1.2.9). Catalysed by methionyl-tRNA formyltransferase: fmt (LMR479A_1933).
* Tetrahydrofolate <=> 5,10-Methenyltetrahydrofolate. 5'-Phosphoribosylglycinamide + 5,10-Methenyltetrahydrofolate + H2O <=> 5'-Phosphoribosyl-N-formylglycinamide + Tetrahydrofolate (R04326, EC 2.1.2.2). Catalysed by phosphoribosylglycinamide formyltransferase 1: purN.
* Folate <=> Tetrahydrofolate. Tetrahydrofolate + 2 NADP+ <=> Folate + 2 NADPH + 2 H+ (R00940, EC 1.5.1.3). Catalysed by dihydrofolate reductase: dfrA.
* Dihydrofolate <=> Folate. Dihydrofolate + NADP+ <=> Folate + NADPH + H+ (R02236, EC 1.5.1.3). Catalysed by dihydrofolate reductase: dfrA.
* L-Methionine <=> Methanethiol. O-Acetyl-L-homoserine + Methanethiol <=> L-Methionine + Acetate (R00651, EC 2.5.1.49). Catalysed by O-acetylhomoserine (thiol)-lyase: metY (LMR479A_0607).
* P1,P4-Bis(5'-adenosyl)tetraphosphate <=> ADP. P1,P4-Bis(5'-adenosyl)tetraphosphate + H2O <=> 2 ADP (R00125, EC 3.6.1.41). Catalysed by bis(5'-nucleosyl)-tetraphosphatase (symmetrical): yqeK (LMR479A_1577).
* Adenosine <=> Adenine. Adenosine + Orthophosphate <=> Adenine + alpha-D-Ribose 1-phosphate (R01561, EC 2.4.2.1). Catalysed by purine-nucleoside phosphorylase: pupG; purine-nucleoside phosphorylase: deoD.
* AMP <=> Adenine. AMP + Diphosphate <=> Adenine + 5-Phospho-alpha-D-ribose 1-diphosphate (R00190, EC 2.4.2.7). Catalysed by adenine phosphoribosyltransferase: apt (LMR479A_1617).
* dATP <=> dADP. dATP + Pyruvate <=> dADP + Phosphoenolpyruvate (R01138, EC 2.7.1.40). Catalysed by pyruvate kinase: pyk.
* dADP <=> dAMP. ATP + dAMP <=> ADP + dADP (R01547, EC 2.7.4.3). Catalysed by adenylate kinase: adk.
* dAMP <=> Deoxyadenosine. dAMP + H2O <=> Deoxyadenosine + Orthophosphate (R02088, EC 3.1.3.5). Catalysed by 5'-nucleotidase: LMR479A_0138.
* Deoxyadenosine <=> Adenine. Deoxyadenosine + Orthophosphate <=> Adenine + 2-Deoxy-D-ribose 1-phosphate (R02557, EC 2.4.2.1). Catalysed by purine-nucleoside phosphorylase: pupG; purine-nucleoside phosphorylase: deoD.
* ATP <=> dATP. ATP + Formate <=> dATP + CO2 + H2O (R11634, EC 1.1.98.6). Catalysed by ribonucleoside-triphosphate reductase (formate): nrdD.
* Methanesulfonic acid <=> Sulfite. Methanesulfonic acid + Reduced FMN + Oxygen <=> FMN + Sulfite + H2O + Formaldehyde (R10206, EC 1.14.14.34, 1.14.14.5). Catalysed by FMN reductase: ssuE (LMR479A_2470).
* L-Methionine <=> L-Methionine S-oxide. L-Methionine + Thioredoxin disulfide + H2O <=> L-Methionine S-oxide + Thioredoxin (R02025, EC 1.8.4.14). Catalysed by L-methionine (R)-S-oxide reductase: ytsP (LMR479A_1689).
* Cob(I)yrinate a,c diamide <=> Adenosyl cobyrinate a,c diamide. Cob(I)yrinate a,c diamide + ATP <=> Adenosyl cobyrinate a,c diamide + Triphosphate (R05220, EC 2.5.1.17). Catalysed by cob(I)alamin adenosyltransferase: yvqK.
* 1-(5'-Phosphoribosyl)-5-amino-4-imidazolecarboxamide <=> 5-Amino-4-imidazolecarboxyamide. 1-(5'-Phosphoribosyl)-5-amino-4-imidazolecarboxamide + Diphosphate <=> 5-Amino-4-imidazolecarboxyamide + 5-Phospho-alpha-D-ribose 1-diphosphate (R04378, EC 2.4.2.7). Catalysed by adenine phosphoribosyltransferase: apt.
* Hypoxanthine <=> Adenine. Adenine + H2O <=> Hypoxanthine + Ammonia (R01244, EC 3.5.4.2). Catalysed by adenine deaminase: ade (LMR479A_1847).
* Hypoxanthine <=> Deoxyinosine. Deoxyinosine + Orthophosphate <=> Hypoxanthine + 2-Deoxy-D-ribose 1-phosphate (R02748, EC 2.4.2.1). Catalysed by purine-nucleoside phosphorylase: pupG; purine-nucleoside phosphorylase: deoD.
* IMP <=> Hypoxanthine. IMP + Diphosphate <=> Hypoxanthine + 5-Phospho-alpha-D-ribose 1-diphosphate (R01132, EC 2.4.2.8). Catalysed by bifunctional protein TilS/HprT: tilS_hprT.
* Dimethylallyl diphosphate <=> tRNA containing 6-isopentenyladenosine. Dimethylallyl diphosphate + tRNA adenine <=> Diphosphate + tRNA containing 6-isopentenyladenosine (R01122, EC 2.5.1.75). Catalysed by tRNA dimethylallyltransferase: miaA (LMR479A_1378).
* 3-Methyl-2-oxobutanoic acid <=> [Dihydrolipoyllysine-residue (2-methylpropanoyl)transferase] S-(2-methylpropanoyl)dihydrolipoyllysine. 3-Methyl-2-oxobutanoic acid + Enzyme N6-(lipoyl)lysine <=> [Dihydrolipoyllysine-residue (2-methylpropanoyl)transferase] S-(2-methylpropanoyl)dihydrolipoyllysine + CO2 (R01701, EC 1.2.4.4). Catalysed by 2-oxoisovalerate dehydrogenase E1 component subunit alpha: bkdAA; 2-oxoisovalerate dehydrogenase E1 component subunit beta: bkdAB.
* 2-Oxobutanoate <=> Propanoyl-CoA. 2-Oxobutanoate + CoA <=> Propanoyl-CoA + Formate (R06987, EC 2.3.1.54). Catalysed by formate C-acetyltransferase: pflB, pfl.
* 2-Oxobutanoate <=> 2-(alpha-Hydroxypropyl)thiamine diphosphate. 2-Oxobutanoate + Thiamin diphosphate <=> 2-(alpha-Hydroxypropyl)thiamine diphosphate + CO2 (R10996, EC 1.2.4.4). Catalysed by 2-oxoisovalerate dehydrogenase E1 component subunit alpha: bkdAA; 2-oxoisovalerate dehydrogenase E1 component subunit beta: bkdAB.
* 2-(alpha-Hydroxypropyl)thiamine diphosphate <=> Enzyme N6-(S-propyldihydrolipoyl)lysine. 2-(alpha-Hydroxypropyl)thiamine diphosphate + Enzyme N6-(lipoyl)lysine <=> Enzyme N6-(S-propyldihydrolipoyl)lysine + Thiamin diphosphate (R10997, EC 1.2.4.4). Catalysed by 2-oxoisovalerate dehydrogenase E1 component subunit alpha: bkdAA; 2-oxoisovalerate dehydrogenase E1 component subunit beta: bkdAB.
* (S)-3-Methyl-2-oxopentanoic acid <=> [Dihydrolipoyllysine-residue (2-methylpropanoyl)transferase] S-(2-methylbutanoyl)dihydrolipoyllysine. (S)-3-Methyl-2-oxopentanoic acid + Enzyme N6-(lipoyl)lysine <=> [Dihydrolipoyllysine-residue (2-methylpropanoyl)transferase] S-(2-methylbutanoyl)dihydrolipoyllysine + CO2 (R04225, EC 1.2.4.4). Catalysed by 2-oxoisovalerate dehydrogenase E1 component subunit alpha: bkdAA; 2-oxoisovalerate dehydrogenase E1 component subunit beta: bkdAB.
* (S)-2-Methylbutanoyl-CoA <=> [Dihydrolipoyllysine-residue (2-methylpropanoyl)transferase] S-(2-methylbutanoyl)dihydrolipoyllysine. (S)-2-Methylbutanoyl-CoA + Enzyme N6-(dihydrolipoyl)lysine <=> CoA + [Dihydrolipoyllysine-residue (2-methylpropanoyl)transferase] S-(2-methylbutanoyl)dihydrolipoyllysine (R03174, EC 2.3.1.168). Catalysed by 2-oxoisovalerate dehydrogenase E2 component (dihydrolipoyl transacylase): bkdB.
* D-Fructose <=> D-Fructose 6-phosphate. ATP + D-Fructose <=> ADP + D-Fructose 6-phosphate (R00760, EC 2.7.1.4). Catalysed by fructokinase: gmuE (LMR479A_0831).
* D-Fructose 1-phosphate <=> Glycerone phosphate. D-Fructose 1-phosphate <=> Glycerone phosphate + D-Glyceraldehyde (R02568, EC 4.1.2.13). Catalysed by fructose-bisphosphate aldolase, class II: LMR479A_0370, gatY, LMR479A_2246.
* D-Fructose 1-phosphate <=> D-Fructose 1,6-bisphosphate. ATP + D-Fructose 1-phosphate <=> ADP + D-Fructose 1,6-bisphosphate (R13203, EC 2.7.1.56). Catalysed by 1-phosphofructokinase: LMR479A_2206, fruK (LMR479A_2455).
* D-Mannose <=> D-Mannose 6-phosphate. Protein N(pi)-phospho-L-histidine + D-Mannose <=> Protein histidine + D-Mannose 6-phosphate (R02630, EC 2.7.1.191). Catalysed by mannose PTS system EIIA component: LMR479A_0021, LMR479A_0803, LMR479A_2107; mannose PTS system EIIAB component: manX (LMR479A_0104); mannose PTS system EIIC component: LMR479A_0023, levF (LMR479A_0105), levF (LMR479A_0801); mannose PTS system EIID component: LMR479A_0024, levG (LMR479A_0106), levG (LMR479A_0800).
* D-Fructose <=> D-Fructose 1-phosphate. Protein N(pi)-phospho-L-histidine + D-Fructose <=> Protein histidine + D-Fructose 1-phosphate (R03232, EC 2.7.1.202). Catalysed by fructose PTS system EIIA component: LMR479A_0368, LMR479A_0409, LMR479A_0436, LMR479A_0644, LMR479A_2249; fructose PTS system EIIB component: frwB (LMR479A_0410); fructose PTS system EIIBC or EIIC component: LMR479A_0369, LMR479A_0411, fruA (LMR479A_2454), LMR479A_2870.
* alpha-D-Glucose <=> beta-D-Glucose (R01602, EC 5.1.3.3). Catalysed by aldose 1-epimerase: LMR479A_2601.
* beta-D-Glucose <=> beta-D-Glucose 6-phosphate. ATP + beta-D-Glucose <=> ADP + beta-D-Glucose 6-phosphate (R01600, EC 2.7.1.2). Catalysed by glucokinase: glcK.
* alpha-D-Glucose <=> Dextrin. Dextrin + H2O <=> D-Glucose + Dextrin (R01791, EC 3.2.1.10). Catalysed by oligo-1,6-glucosidase: treA (LMR479A_0193), malL (LMR479A_0273).
* alpha-D-Glucose 6-phosphate <=> alpha-D-Glucose. Protein N(pi)-phospho-L-histidine + D-Glucose <=> Protein histidine + alpha-D-Glucose 6-phosphate (R02738, EC 2.7.1.199). Catalysed by sugar PTS system EIIA component: LMR479A_1043.
* CMP <=> Cytidine. CMP + H2O <=> Cytidine + Orthophosphate (R00511, EC 3.1.3.5). Catalysed by 5'-nucleotidase: LMR479A_0138.
* Cytidine <=> Uridine. Cytidine + H2O <=> Uridine + Ammonia (R01878, EC 3.5.4.5). Catalysed by cytidine deaminase: cdd (LMR479A_1552).
* Uracil <=> Pseudouridine 5'-phosphate. Uracil + D-Ribose 5-phosphate <=> Pseudouridine 5'-phosphate + H2O (R01055, EC 4.2.1.70). Catalysed by pseudouridylate synthase: psuG (LMR479A_2459).
* Cytidine <=> Cytosine. Cytidine + Orthophosphate <=> Cytosine + alpha-D-Ribose 1-phosphate (R02296, EC 2.4.2.2). Catalysed by pyrimidine-nucleoside phosphorylase: pdp.
* CMP <=> Cytidine. ATP + Cytidine <=> ADP + CMP (R00513, EC 2.7.1.48). Catalysed by uridine kinase: udk (LMR479A_1590).
* CMP <=> Cytidine. UTP + Cytidine <=> UDP + CMP (R00516). Catalysed by uridine kinase: udk.
* CMP <=> Cytidine. GTP + Cytidine <=> GDP + CMP (R00517, EC 2.7.1.48). Catalysed by uridine kinase: udk.
* CMP <=> Cytidine. dATP + Cytidine <=> dADP + CMP (R01548). Catalysed by uridine kinase: udk.
* CMP <=> Cytidine. dGTP + Cytidine <=> dGDP + CMP (R02091). Catalysed by uridine kinase: udk.
* CMP <=> Cytidine. dCTP + Cytidine <=> dCDP + CMP (R02371). Catalysed by uridine kinase: udk.
* CMP <=> Cytidine. dUTP + Cytidine <=> dUDP + CMP (R02372). Catalysed by uridine kinase: udk.
* CDP <=> CMP. ATP + CMP <=> ADP + CDP (R00512, EC 2.7.4.25). Catalysed by CMP/dCMP kinase: cmk (LMR479A_2049).
* dUDP <=> dUMP. ATP + dUMP <=> ADP + dUDP (R02098, EC 2.7.4.9). Catalysed by dTMP kinase: tmk.
* dUMP <=> dCMP. dCMP + H2O <=> dUMP + Ammonia (R01663, EC 3.5.4.12). Catalysed by dCMP deaminase: LMR479A_1573.
* dUTP <=> UTP. UTP + Formate <=> dUTP + CO2 + H2O (R11635, EC 1.1.98.6). Catalysed by ribonucleoside-triphosphate reductase (formate): nrdD.
* CTP <=> dCTP. CTP + Formate <=> dCTP + CO2 + H2O (R11636, EC 1.1.98.6). Catalysed by ribonucleoside-triphosphate reductase (formate): nrdD.
* D-Lysine <=> 6-Amino-2-oxohexanoate. D-Lysine + 2-Oxo acid <=> 6-Amino-2-oxohexanoate + D-Amino acid (R02851, EC 2.6.1.21). Catalysed by D-alanine transaminase: dat.
* L-Serine <=> Dehydroalanine. L-Serine <=> Dehydroalanine + H2O (R00590, EC 4.3.1.17). Catalysed by L-serine dehydratase: sdaAA, sdaAB.
* L-Serine <=> 5,10-Methylenetetrahydromethanopterin. L-Serine + 5,6,7,8-Tetrahydromethanopterin <=> 5,10-Methylenetetrahydromethanopterin + Glycine + H2O (R09099, EC 2.1.2.1). Catalysed by glycine hydroxymethyltransferase: glyA.
* Chitin <=> N-Acetyl-D-glucosamine. Chitin + H2O <=> N-Acetyl-D-glucosamine + Chitin (R01206, EC 3.2.1.14). Catalysed by chitinase: LMR479A_0113, LMR479A_1992.
* Chitin <=> Chitobiose. Chitin + H2O <=> Chitobiose + Chitin (R02334, EC 3.2.1.14). Catalysed by chitinase: LMR479A_0113, LMR479A_1992.
* Uroporphyrinogen I <=> Coproporphyrinogen I. Uroporphyrinogen I <=> Coproporphyrinogen I + 4 CO2 (R04972, EC 4.1.1.37). Catalysed by uroporphyrinogen decarboxylase: hemE.
* Heme <=> Heme O. Heme + H2O + trans,trans-Farnesyl diphosphate <=> Heme O + Diphosphate (R07411, EC 2.5.1.141). Catalysed by heme o synthase: ctaB (LMR479A_2168).
* Heme O <=> Heme A. Heme O + H2O + 2 Acceptor <=> Heme A + 2 Reduced acceptor (R07412, EC 1.17.99.9). Catalysed by heme a synthase: ctaA (LMR479A_2169).
* Hydroxyproline <=> L-1-Pyrroline-3-hydroxy-5-carboxylate. Hydroxyproline + NAD+ <=> L-1-Pyrroline-3-hydroxy-5-carboxylate + NADH + H+ (R03291, EC 1.5.1.2). Catalysed by pyrroline-5-carboxylate reductase: proC, LMR479A_1475.
* Hydroxyproline <=> L-1-Pyrroline-3-hydroxy-5-carboxylate. Hydroxyproline + NADP+ <=> L-1-Pyrroline-3-hydroxy-5-carboxylate + NADPH + H+ (R03293, EC 1.5.1.2). Catalysed by pyrroline-5-carboxylate reductase: proC, LMR479A_1475.
* alpha-D-Ribose 1-phosphate <=> D-Ribose 5-phosphate (R01057, EC 5.4.2.2, 5.4.2.7). Catalysed by phosphoglucomutase: pgcA; phosphopentomutase: drm (LMR479A_2064).
* UMP <=> Uridine. UMP + H2O <=> Uridine + Orthophosphate (R00963, EC 3.1.3.5). Catalysed by 5'-nucleotidase: LMR479A_0138.
* UMP <=> Uracil. UMP + Diphosphate <=> Uracil + 5-Phospho-alpha-D-ribose 1-diphosphate (R00966, EC 2.4.2.9). Catalysed by uracil phosphoribosyltransferase: upp (LMR479A_2666); pyrimidine operon attenuation protein / uracil phosphoribosyltransferase: pyrR (LMR479A_1950).
* UMP <=> Uridine. UTP + Uridine <=> UDP + UMP (R00967). Catalysed by uridine kinase: udk.
* UMP <=> Uridine. GTP + Uridine <=> GDP + UMP (R00968, EC 2.7.1.48). Catalysed by uridine kinase: udk.
* UMP <=> Uridine. ITP + Uridine <=> IDP + UMP (R00970). Catalysed by uridine kinase: udk.
* UMP <=> Uridine. dGTP + Uridine <=> dGDP + UMP (R01880). Catalysed by uridine kinase: udk.
* UMP <=> Uridine. dTTP + Uridine <=> dTDP + UMP (R02097). Catalysed by uridine kinase: udk.
* UMP <=> Uridine. dCTP + Uridine <=> dCDP + UMP (R02327). Catalysed by uridine kinase: udk.
* UMP <=> Uridine. dUTP + Uridine <=> dUDP + UMP (R02332). Catalysed by uridine kinase: udk.
* Thiamin diphosphate <=> Thiamin monophosphate. Thiamin diphosphate + H2O <=> Thiamin monophosphate + Orthophosphate (R00615, EC 3.6.1.-). Catalysed by ribosome biogenesis GTPase / thiamine phosphate phosphatase: rsgA, cpgA.
* Thiamin diphosphate <=> Thiamin triphosphate. Thiamin diphosphate + ADP <=> Thiamin triphosphate + AMP (R11319, EC 2.7.4.3). Catalysed by adenylate kinase: adk.
* 1-Phosphatidyl-D-myo-inositol <=> Inositol 1-phosphate. 1-Phosphatidyl-D-myo-inositol + H2O <=> Inositol 1-phosphate + 1,2-Diacyl-sn-glycerol (R03332, EC 3.1.4.3, 4.6.1.13). Catalysed by phospholipase C: plcB (LMR479A_0214); 1-phosphatidylinositol phosphodiesterase: plcA (LMR479A_0210).
* Inositol 1-phosphate <=> myo-Inositol. Inositol 1-phosphate + H2O <=> myo-Inositol + Orthophosphate (R01185, EC 3.1.3.25). Catalysed by myo-inositol-1(or 4)-monophosphatase: suhB.
* 3D-3,5/4-Trihydroxycyclohexane-1,2-dione <=> 5-Deoxy-D-glucuronate. 3D-3,5/4-Trihydroxycyclohexane-1,2-dione + H2O <=> 5-Deoxy-D-glucuronate (R08603, EC 3.7.1.22). Catalysed by 3D-(3,5/4)-trihydroxycyclohexane-1,2-dione acylhydrolase (decyclizing): iolD (LMR479A_0397).
* 5-Deoxy-D-glucuronate <=> 2-Deoxy-5-keto-D-gluconic acid (R08503, EC 5.3.1.30). Catalysed by 5-deoxy-glucuronate isomerase: iolB (LMR479A_0395).
* Links Menaquinol and Menaquinone. 2 Menaquinol + Oxygen + n H+ <=> 2 Menaquinone + 2 H2O + n H+ (R09492, EC 7.1.1.5). Catalysed by cytochrome aa3-600 menaquinol oxidase subunit II: qoxA (LMR479A_0013); cytochrome aa3-600 menaquinol oxidase subunit I: qoxB (LMR479A_0014); cytochrome aa3-600 menaquinol oxidase subunit III: qoxC (LMR479A_0015); cytochrome aa3-600 menaquinol oxidase subunit IV: qoxD (LMR479A_0016).
* Menaquinone <=> Menaquinol. Menaquinone + H+ + NADH <=> Menaquinol + NAD+ (R02964, EC 1.6.5.2). Catalysed by NAD(P)H dehydrogenase (quinone): LMR479A_1899; NAD(P)H dehydrogenase (quinone): LMR479A_0446.
* 2-Polyprenyl-6-methoxy-1,4-benzoquinone <=> 2-Polyprenyl-3-methyl-6-methoxy-1,4-benzoquinone. 2-Polyprenyl-6-methoxy-1,4-benzoquinone + S-Adenosyl-L-methionine <=> 2-Polyprenyl-3-methyl-6-methoxy-1,4-benzoquinone + S-Adenosyl-L-homocysteine (R08774). Catalysed by demethylmenaquinone methyltransferase / 2-methoxy-6-polyprenyl-1,4-benzoquinol methylase: menH.
* Links Ubiquinol and Ubiquinone. 2 Ubiquinol + Oxygen + 4 H+ <=> 2 Ubiquinone + 2 H2O + 4 H+ (R11325, EC 7.1.1.7). Catalysed by cytochrome bd ubiquinol oxidase subunit I: cydA (LMR479A_2855); cytochrome bd ubiquinol oxidase subunit II: cydB (LMR479A_2854).
* meso-2,6-Diaminoheptanedioate <=> UDP-N-acetylmuramoyl-L-alanyl-gamma-D-glutamyl-meso-2,6-diaminopimelate. ATP + UDP-N-acetylmuramoyl-L-alanyl-D-glutamate + meso-2,6-Diaminoheptanedioate <=> ADP + Orthophosphate + UDP-N-acetylmuramoyl-L-alanyl-gamma-D-glutamyl-meso-2,6-diaminopimelate (R02788, EC 6.3.2.13). Catalysed by UDP-N-acetylmuramoyl-L-alanyl-D-glutamate--2,6-diaminopimelate ligase: murE (LMR479A_2150).
* UDP-N-acetylmuramoyl-L-alanyl-gamma-D-glutamyl-meso-2,6-diaminopimelate <=> UDP-N-acetylmuramoyl-L-alanyl-D-glutamyl-6-carboxy-L-lysyl-D-alanyl-D-alanine. ATP + UDP-N-acetylmuramoyl-L-alanyl-gamma-D-glutamyl-meso-2,6-diaminopimelate + D-Alanyl-D-alanine <=> ADP + Orthophosphate + UDP-N-acetylmuramoyl-L-alanyl-D-glutamyl-6-carboxy-L-lysyl-D-alanyl-D-alanine (R04617, EC 6.3.2.10). Catalysed by UDP-N-acetylmuramoyl-tripeptide--D-alanyl-D-alanine ligase: murF (LMR479A_0875).
* UDP-N-acetylmuramoyl-L-alanyl-D-glutamyl-6-carboxy-L-lysyl-D-alanyl-D-alanine <=> Undecaprenyl-diphospho-N-acetylmuramoyl-L-alanyl-D-glutamyl-meso-2,6-diaminopimeloyl-D-alanyl-D-alanine. UDP-N-acetylmuramoyl-L-alanyl-D-glutamyl-6-carboxy-L-lysyl-D-alanyl-D-alanine + di-trans,poly-cis-Undecaprenyl phosphate <=> UMP + Undecaprenyl-diphospho-N-acetylmuramoyl-L-alanyl-D-glutamyl-meso-2,6-diaminopimeloyl-D-alanyl-D-alanine (R05630, EC 2.7.8.13). Catalysed by phospho-N-acetylmuramoyl-pentapeptide-transferase: mraY (LMR479A_2149).
* Undecaprenyl-diphospho-N-acetylmuramoyl-L-alanyl-D-glutamyl-meso-2,6-diaminopimeloyl-D-alanyl-D-alanine <=> Undecaprenyl-diphospho-N-acetylmuramoyl-(N-acetylglucosamine)-L-alanyl-D-glutamyl-meso-2,6-diaminopimeloyl-D-alanyl-D-alanine. Undecaprenyl-diphospho-N-acetylmuramoyl-L-alanyl-D-glutamyl-meso-2,6-diaminopimeloyl-D-alanyl-D-alanine + UDP-N-acetyl-alpha-D-glucosamine <=> Undecaprenyl-diphospho-N-acetylmuramoyl-(N-acetylglucosamine)-L-alanyl-D-glutamyl-meso-2,6-diaminopimeloyl-D-alanyl-D-alanine + UDP (R05032, EC 2.4.1.227). Catalysed by UDP-N-acetylglucosamine--N-acetylmuramyl-(pentapeptide) pyrophosphoryl-undecaprenol N-acetylglucosamine transferase: murG (LMR479A_2147).
* Sucrose <=> D-Glucose + D-Fructose. Sucrose + H2O <=> D-Fructose + D-Glucose (R00801, EC 3.2.1.10, 3.2.1.20). Catalysed by oligo-1,6-glucosidase: treA, malL; alpha-glucosidase: LMR479A_0192.
* Sucrose <=> D-Glucose 1-phosphate. Sucrose + Orthophosphate <=> D-Fructose + D-Glucose 1-phosphate (R00803, EC 2.4.1.7). Catalysed by sucrose phosphorylase: gtfA (LMR479A_0274).
* alpha,alpha'-Trehalose 6-phosphate <=> D-Glucose. H2O + alpha,alpha'-Trehalose 6-phosphate <=> D-Glucose + D-Glucose 6-phosphate (R00837, EC 3.2.1.93). Catalysed by trehalose-6-phosphate hydrolase: LMR479A_0881, treA (LMR479A_1337).
* Cellobiose <=> D-Glucose. Cellobiose + H2O <=> 2 D-Glucose (R00306, EC 3.2.1.21). Catalysed by beta-glucosidase: bglX, LMR479A_2918; beta-glucosidase: gmuD.
* Cellodextrin <=> Cellobiose. Cellodextrin + (n-2) H2O <=> (n-2) D-Glucose + Cellobiose (R02887, EC 3.2.1.21). Catalysed by beta-glucosidase: bglX, LMR479A_2918; beta-glucosidase: gmuD.
* beta-D-Glucoside <=> D-Glucose. beta-D-Glucoside + H2O <=> D-Glucose + ROH (R03527, EC 3.2.1.21). Catalysed by beta-glucosidase: bglX, LMR479A_2918; beta-glucosidase: gmuD.
* L-Xylulose <=> L-Xylulose 1-phosphate. ATP + L-Xylulose <=> ADP + L-Xylulose 1-phosphate (R01902, EC 2.7.1.5). Catalysed by rhamnulokinase: yulC (LMR479A_2986).
* L-Xylulose 1-phosphate <=> Glycolaldehyde. L-Xylulose 1-phosphate <=> Glycerone phosphate + Glycolaldehyde (R01785, EC 4.1.2.19). Catalysed by rhamnulose-1-phosphate aldolase: rhaD (LMR479A_2984).
* O-Succinyl-L-homoserine <=> 2-Oxobutanoate. O-Succinyl-L-homoserine + H2O <=> 2-Oxobutanoate + Succinate + Ammonia (R00999, EC 2.5.1.48). Catalysed by cystathionine gamma-synthase: metI.
* O-Succinyl-L-homoserine <=> L-Homocysteine. O-Succinyl-L-homoserine + Hydrogen sulfide <=> L-Homocysteine + Succinate (R01288, EC 2.5.1.48). Catalysed by cystathionine gamma-synthase: metI.
* (Indol-3-yl)acetamide <=> Indole-3-acetate. (Indol-3-yl)acetamide + H2O <=> Indole-3-acetate + Ammonia (R03096, EC 3.5.1.4). Catalysed by amidase: LMR479A_0867, LMR479A_2739.
* 3-Hydroxyanthranilate <=> Cinnavalininate. 2 3-Hydroxyanthranilate + 4 Oxygen <=> Cinnavalininate + 2 Superoxide + 2 Hydrogen peroxide + 2 H+ (R02670, EC 1.11.1.6). Catalysed by catalase: katX (LMR479A_2922).
* Nicotinate D-ribonucleotide <=> Nicotinate. Nicotinate D-ribonucleotide + Diphosphate + ADP + Orthophosphate <=> Nicotinate + 5-Phospho-alpha-D-ribose 1-diphosphate + ATP + H2O + H+ (R01724, EC 6.3.4.21). Catalysed by nicotinate phosphoribosyltransferase: pncB (LMR479A_1120).
* Nicotinate <=> Nicotinamide. Nicotinamide + H2O <=> Nicotinate + Ammonia (R01268, EC 3.5.1.19). Catalysed by nicotinamidase/pyrazinamidase: LMR479A_2699.
* Nicotinate D-ribonucleotide <=> Nicotinate D-ribonucleoside. Nicotinate D-ribonucleotide + H2O <=> Nicotinate D-ribonucleoside + Orthophosphate (R03346, EC 3.1.3.5). Catalysed by 5'-nucleotidase: LMR479A_0138.
* Nicotinate D-ribonucleoside <=> Nicotinate. Nicotinate D-ribonucleoside + Orthophosphate <=> Nicotinate + alpha-D-Ribose 1-phosphate + H+ (R02295, EC 2.4.2.1). Catalysed by purine-nucleoside phosphorylase: pupG; purine-nucleoside phosphorylase: deoD.
* NAD+ <=> NADP+. ATP + NAD+ <=> ADP + NADP+ (R00104, EC 2.7.1.23). Catalysed by NAD+ kinase: ppnKA (LMR479A_0992), ppnKB (LMR479A_1680).
* NAD+ <=> Nicotinamide. NAD+ + Histone N6-acetyl-L-lysine + H2O <=> Nicotinamide + Histone-L-lysine + O-Acetyl-ADP-ribose + H+ (R10633, EC 2.3.1.286). Catalysed by NAD-dependent protein deacetylase/lipoamidase: npdA (LMR479A_2876).
* NAD+ <=> Nicotinamide. NAD+ + Protein N6-acetyl-L-lysine + H2O <=> Nicotinamide + Protein lysine + O-Acetyl-ADP-ribose + H+ (R10634, EC 2.3.1.286). Catalysed by NAD-dependent protein deacetylase/lipoamidase: npdA.
* dGDP <=> dGTP. dGTP + Pyruvate <=> dGDP + Phosphoenolpyruvate (R01858, EC 2.7.1.40). Catalysed by pyruvate kinase: pyk.
* dGDP <=> dGMP. ATP + dGMP <=> ADP + dGDP (R02090, EC 2.7.4.8). Catalysed by guanylate kinase: gmk.
* dCDP <=> dCMP. ATP + dCMP <=> ADP + dCDP (R01665, EC 2.7.4.25). Catalysed by CMP/dCMP kinase: cmk.
* Links Enzyme N6-(lipoyl)lysine + 4-Methyl-2-oxopentanoate and [Dihydrolipoyllysine-residue (2-methylpropanoyl)transferase] S-(3-methylbutanoyl)dihydrolipoyllysine. 4-Methyl-2-oxopentanoate + Enzyme N6-(lipoyl)lysine <=> [Dihydrolipoyllysine-residue (2-methylpropanoyl)transferase] S-(3-methylbutanoyl)dihydrolipoyllysine + CO2 (R01702, EC 1.2.4.4). Catalysed by 2-oxoisovalerate dehydrogenase E1 component subunit alpha: bkdAA; 2-oxoisovalerate dehydrogenase E1 component subunit beta: bkdAB.
* L-Alanine <=> Pyruvate. L-Alanine + NAD+ + H2O <=> Pyruvate + Ammonia + NADH + H+ (R00396, EC 1.4.1.1). Catalysed by alanine dehydrogenase: ald (LMR479A_1673).
* L-Alanine <=> D-Alanine (R00401, EC 5.1.1.1). Catalysed by alanine racemase: alrA (LMR479A_0907).
* 2,3-Dihydroxytoluene <=> 2-Hydroxy-6-keto-2,4-heptadienoate. 2,3-Dihydroxytoluene + Oxygen <=> 2-Hydroxy-6-keto-2,4-heptadienoate (R04089, EC 1.13.11.2). Catalysed by catechol 2,3-dioxygenase: catE.
* Formate <=> CO2. Formate + NAD+ <=> H+ + CO2 + NADH (R00519, EC 1.17.1.9). Catalysed by formate dehydrogenase major subunit: yrhE (LMR479A_2715).
* L-Citrulline <=> L-Arginine. L-Arginine + H2O <=> L-Citrulline + Ammonia (R00552, EC 3.5.3.6). Catalysed by arginine deiminase: arcA (LMR479A_0050).
* 4-Guanidinobutanamide <=> 4-Guanidinobutanoate. 4-Guanidinobutanamide + H2O <=> 4-Guanidinobutanoate + Ammonia (R03180, EC 3.5.1.4). Catalysed by amidase: LMR479A_0867, LMR479A_2739.
* D-Arginine <=> 5-Guanidino-2-oxopentanoate. D-Arginine + 2-Oxo acid <=> 5-Guanidino-2-oxopentanoate + D-Amino acid (R02924, EC 2.6.1.21). Catalysed by D-alanine transaminase: dat.
* Indole <=> L-Tryptophan. L-Serine + Indole <=> L-Tryptophan + H2O (R00674, EC 4.2.1.20). Catalysed by tryptophan synthase alpha chain: trpA; tryptophan synthase beta chain: trpB.
* Pyridoxamine phosphate <=> Pyridoxamine. ATP + Pyridoxamine <=> ADP + Pyridoxamine phosphate (R02493, EC 2.7.1.35). Catalysed by pyridoxine kinase: pdxK.
* D-Gluconic acid <=> 6-Phospho-D-gluconate. ATP + D-Gluconic acid <=> ADP + 6-Phospho-D-gluconate (R01737, EC 2.7.1.12). Catalysed by gluconokinase: gntK (LMR479A_2849).
* O-Phospho-L-serine <=> L-Cysteine. O-Phospho-L-serine + Hydrogen sulfide <=> L-Cysteine + Orthophosphate (R07274, EC 2.5.1.47). Catalysed by cysteine synthase: cysK.
* Thiamine <=> 5-(2-Hydroxyethyl)-4-methylthiazole + 4-Amino-5-hydroxymethyl-2-methylpyrimidine. Thiamine + H2O <=> 4-Amino-5-hydroxymethyl-2-methylpyrimidine + 5-(2-Hydroxyethyl)-4-methylthiazole + H+ (R02133, EC 3.5.99.2). Catalysed by thiaminase (transcriptional activator TenA): LMR479A_0328.
* 4-Amino-5-aminomethyl-2-methylpyrimidine <=> 4-Amino-5-hydroxymethyl-2-methylpyrimidine. 4-Amino-5-aminomethyl-2-methylpyrimidine + H2O <=> 4-Amino-5-hydroxymethyl-2-methylpyrimidine + Ammonia (R09993, EC 3.5.99.2). Catalysed by thiaminase (transcriptional activator TenA): LMR479A_0328.
* Thymine <=> Thymidine. Thymidine + Orthophosphate <=> Thymine + 2-Deoxy-D-ribose 1-phosphate (R01570, EC 2.4.2.2). Catalysed by pyrimidine-nucleoside phosphorylase: pdp.
* Thymidine <=> dTMP. ATP + Thymidine <=> ADP + dTMP (R01567, EC 2.7.1.21). Catalysed by thymidine kinase: tdk (LMR479A_2672).
* Thymidine <=> dTMP. dTMP + H2O <=> Thymidine + Orthophosphate (R01569, EC 3.1.3.5). Catalysed by 5'-nucleotidase: LMR479A_0138.
* Biotin <=> Biotinyl-5'-AMP. ATP + Biotin <=> Diphosphate + Biotinyl-5'-AMP (R01074, EC 6.3.4.15). Catalysed by BirA family transcriptional regulator, biotin operon repressor / biotin---[acetyl-CoA-carboxylase] ligase: birA (LMR479A_2013).
* Biotinyl-5'-AMP <=> Holo-[carboxylase]. Biotinyl-5'-AMP + Apo-[carboxylase] <=> AMP + Holo-[carboxylase] (R05145, EC 6.3.4.15). Catalysed by BirA family transcriptional regulator, biotin operon repressor / biotin---[acetyl-CoA-carboxylase] ligase: birA.
* HCO3- <=> CO2. HCO3- + H+ <=> CO2 + H2O (R10092, EC 4.2.1.1). Catalysed by carbonic anhydrase: LMR479A_0829.
* Starch <=> Dextrin. Starch <=> Dextrin + Maltose (R02112, EC 3.2.1.133). Catalysed by cyclomaltodextrinase / maltogenic alpha-amylase / neopullulanase: mdxD (LMR479A_2237).
* Cyclomaltodextrin <=> Maltodextrin. Cyclomaltodextrin + H2O <=> Maltodextrin (R03122, EC 3.2.1.54). Catalysed by cyclomaltodextrinase / maltogenic alpha-amylase / neopullulanase: mdxD.
* Maltodextrin <=> Maltose. Maltodextrin + H2O <=> Maltose (R11262, EC 3.2.1.133). Catalysed by cyclomaltodextrinase / maltogenic alpha-amylase / neopullulanase: mdxD.
* Maltose <=> D-Glucose. Maltose + H2O <=> 2 D-Glucose (R00028, EC 3.2.1.20). Catalysed by alpha-glucosidase: LMR479A_0192.
* Maltose <=> D-Glucose. Maltose + Orthophosphate <=> D-Glucose + beta-D-Glucose 1-phosphate (R01555, EC 2.4.1.8). Catalysed by maltose phosphorylase: mdxK (LMR479A_2232).
* Tetrahydrobiopterin <=> 7,8-Dihydrobiopterin. Tetrahydrobiopterin + NADP+ <=> 7,8-Dihydrobiopterin + NADPH + H+ (R11765, EC 1.5.1.3). Catalysed by dihydrofolate reductase: dfrA.
* Naringenin <=> Naringenin 7-O-beta-D-glucoside. Naringenin 7-O-beta-D-glucoside + H2O <=> Naringenin + beta-D-Glucose (R13081, EC 3.2.1.21). Catalysed by beta-glucosidase: bglX, LMR479A_2918; beta-glucosidase: gmuD.
* (S)-4-Hydroxymandelonitrile <=> Dhurrin. Dhurrin + H2O <=> (S)-4-Hydroxymandelonitrile + beta-D-Glucose (R10035, EC 3.2.1.21). Catalysed by beta-glucosidase: bglX, LMR479A_2918; beta-glucosidase: gmuD.
* Reduced FMN <=> FMN. Reduced FMN + NADP+ <=> FMN + NADPH + H+ (R05706, EC 1.5.1.38, 1.5.1.39). Catalysed by FMN reductase: ssuE; FMN reductase (NADPH): LMR479A_0316, nfrA (LMR479A_0958); FMN reductase [NAD(P)H]: nfrA.
* Molybdoenzyme molybdenum cofactor <=> Guanylyl molybdenum cofactor. Molybdoenzyme molybdenum cofactor + GTP <=> Guanylyl molybdenum cofactor + Diphosphate (R11581, EC 2.7.7.77). Catalysed by molybdenum cofactor guanylyltransferase: LMR479A_1065.
* Propanoate <=> Propanoyl-CoA. ATP + Propanoate + CoA <=> AMP + Diphosphate + Propanoyl-CoA (R00925, EC 6.2.1.1). Catalysed by acetyl-CoA synthetase: ytcI.
* Propanoate <=> Propanoyl-CoA. Acetyl-CoA + Propanoate <=> Acetate + Propanoyl-CoA (R00928, EC 2.8.3.1). Catalysed by propionate CoA-transferase: LMR479A_2284.
* Propanoate <=> Propanoyl phosphate. ATP + Propanoate <=> ADP + Propanoyl phosphate (R01353, EC 2.7.2.1). Catalysed by acetate kinase: ackA.
* D-Tagatose 6-phosphate <=> D-Tagatose 1,6-bisphosphate. D-Tagatose 6-phosphate + ATP <=> D-Tagatose 1,6-bisphosphate + ADP (R03236, EC 2.7.1.11). Catalysed by 6-phosphofructokinase 1: pfkA.
* D-Tagatose 1,6-bisphosphate <=> D-Glyceraldehyde 3-phosphate. D-Tagatose 1,6-bisphosphate <=> Glycerone phosphate + D-Glyceraldehyde 3-phosphate (R01069, EC 4.1.2.40). Catalysed by tagatose 1,6-diphosphate aldolase: lacD (LMR479A_0551).
